Vitamin B2 metabolism in Salmonella enterica subsp houtenae str ATCC BAA 1581
Subsystem of AGORA2 Salmonella enterica subsp houtenae str ATCC BAA 1581, a genome-scale metabolic model of Salmonella enterica subsp houtenae str ATCC BAA 1581, version 2.01. It holds 14 reactions and 20 genes.

reaction | equation | compartment | EC | gene rule | PMID
DB4PS: 3,4-Dihydroxy-2-butanone-4-phosphate synthase | D-ribulose 5-phosphate(2-) → 3,4-dihydroxy-2-butanone 4-phosphate + Formate + H+ | cytosol | 4.1.99.12 | 523831.5.3185_6.peg | -
RBFSa: riboflavin synthase | 4-(1-D-Ribitylamino)-5-aminouracil + 3,4-dihydroxy-2-butanone 4-phosphate → 6,7-Dimethyl-8-(1-D-ribityl)lumazine + 2 H2O + phosphate | cytosol | 2.5.1.9 | 523831.5.376_8.peg | -
RBFSb: riboflavin synthase | 2 6,7-Dimethyl-8-(1-D-ribityl)lumazine → 4-(1-D-Ribitylamino)-5-aminouracil + Riboflavin | cytosol | 2.5.1.9 | 523831.5.1318_10.peg | -
RBFK: Riboflavin Kinase | ATP + Riboflavin → ADP + FMN + H+ | cytosol | 2.7.1.26 | 523831.5.39_19_17.peg | -
ACP1_FMN_: Acid Phosphatase (FMN) | FMN + H2O → phosphate + Riboflavin | cytosol | 3.1.3.2 | WP_000985582.1 or WP_000217904.1 | -
FMNAT: FMN Adenylyltransferase | ATP + FMN + H+ → FAD + Diphosphate | cytosol | 2.7.7.2 | 523831.5.39_19_17.peg | -
DHPPDA2: diaminohydroxyphosphoribosylaminopryrimidine deaminase (25drapp) | 2,5-Diamino-6-(ribosylamino)-4-(3H)-pyrimidinone 5-phosphate + H2O + H+ → 5-Amino-6-(5-phosphoribosylamino)uracil + Ammonium | cytosol | 3.5.4.26 | 523831.5.375_2_5.peg | -
APRAUR: 5-amino-6-(5-phosphoribosylamino)uracil reductase | 5-Amino-6-(5-phosphoribosylamino)uracil + H+ + NADPH → 5-Amino-6-(5-phosphoribitylamino)uracil + NADP+ | cytosol | 1.1.1.193 | 523831.5.375_2_5.peg | -
PMDPHT: pyrimidine phosphatase | 5-Amino-6-(5-phosphoribitylamino)uracil + H2O → 4-(1-D-Ribitylamino)-5-aminouracil + phosphate | cytosol | 3.1.3.- | WP_000830101.1 | -
FERO: Ferroxidase | 4 Fe2+ + 4 H+ + O2 → 4 Fe3+ + 2 H2O | cytosol | 1.16.3.1 | SEHO0A_RS10505 | -
GTPCII: GTP cyclohydrolase II | GTP + 3 H2O → 2,5-Diamino-6-hydroxy-4-(5-phosphoribosylamino)-pyrimidine + Formate + 2 H+ + Diphosphate | cytosol | 3.5.4.25 | 523831.5.1655.peg | -
DHPPDA: diaminohydroxyphosphoribosylaminopyrimidine deaminase | 2,5-Diamino-6-hydroxy-4-(5-phosphoribosylamino)-pyrimidine + H2O + H+ → 5-Amino-6-(5-phosphoribosylamino)uracil + Ammonium | cytosol | 3.5.4.26 | (SEHO0A_RS08735 and SEHO0A_RS08735) or (WP_000429445.1 or SEHO0A_RS08430) | -
GTPDPK: GTP diphosphokinase | ATP + GTP → AMP + Guanosine 3-diphosphate 5-triphosphate + H+ | cytosol | 2.7.6.5 | SEHO0A_RS20135 or SEHO0A_RS23670 | -
NTD5_a: 5-Nucleotidase (dTMP) | H2O + NMN → phosphate + N-Ribosylnicotinamide | cytosol | 3.1.3.35, 3.1.3.5, 3.1.3.89 | (SEHO0A_RS25400 or WP_024134694.1 or SEHO0A_RS09055 or SEHO0A_RS07170) or SEHO0A_RS25915 | -